Transport [c, m] in Saccharomyces cerevisiae S288C
Subsystem of Model Exported from COBRA Toolbox (hongzhonglu/yeast_GEM_multi_omics_analysis), a genome-scale metabolic model of Saccharomyces cerevisiae S288C. It holds 110 reactions and 25 genes.

1. 3-hexaprenyl-4,5-dihydroxybenzoate transport (r_1100)
   3-hexaprenyl-4,5-dihydroxybenzoic acid (s_0212) ⇌ 3-hexaprenyl-4,5-dihydroxybenzoic acid (s_0213)  (cytoplasm)

2. ADP/ATP transporter (r_1110)
   ADP (s_0394) + ATP (s_0437) ⇌ ADP (s_0397) + ATP (s_0434)  (cytoplasm)
   Genes: PET9 or AAC3 or AAC1

3. coenzyme A transport (r_1129)
   coenzyme A (s_0529) → coenzyme A (s_0532)  (cytoplasm)
   Genes: LEU5

4. CTP transport (r_1130)
   CMP (s_0528) + CTP (s_0539) + H+ (s_0794) → CMP (s_0526) + CTP (s_0541) + H+ (s_0799)  (cytoplasm)
   Genes: RIM2

5. CTP/CMP antiport (r_1131)
   CMP (s_0528) + CTP (s_0539) + 2 H+ (s_0794) → CMP (s_0526) + CTP (s_0541) + 2 H+ (s_0799)  (cytoplasm)
   Genes: RIM2

6. D-lactate transport (r_1137)
   (R)-lactate (s_0025) + H+ (s_0794) → (R)-lactate (s_0027) + H+ (s_0799)  (cytoplasm)

7. D-lactate/pyruvate antiport (r_1138)
   (R)-lactate (s_0025) + pyruvate (s_1401) ⇌ (R)-lactate (s_0027) + pyruvate (s_1399)  (cytoplasm)

8. pyruvate transport (r_2034)
   H+ (s_0794) + pyruvate (s_1399) → H+ (s_0799) + pyruvate (s_1401)  (cytoplasm)
   Genes: (MPC1 and MPC3) or (MPC1 and MPC2)

9. iron (II) transport (r_1179)
   iron(2+) (s_0924) → iron(2+) (s_0926)  (cytoplasm)
   Genes: MRS3 or MRS4

10. isopentenyl diphosphate transport (r_1182)
   isopentenyl diphosphate (s_0943) ⇌ isopentenyl diphosphate (s_0945)  (cytoplasm)

11. L-glutamate transport (r_1194)
   L-glutamate (s_0991) → L-glutamate (s_0993)  (cytoplasm)
   Genes: AGC1

12. ornithine transport (r_1237)
   H+ (s_0794) + ornithine (s_1268) → H+ (s_0799) + ornithine (s_1266)  (cytoplasm)
   Genes: ORT1

13. pentaprenyl diphosphate transport (r_1242)
   pentaprenyl diphosphate (s_1311) ⇌ pentaprenyl diphosphate (s_1313)  (cytoplasm)

14. phosphate transport (r_1245)
   H+ (s_0794) + phosphate (s_1322) → H+ (s_0799) + phosphate (s_1326)  (cytoplasm)
   Genes: PIC2 or MIR1

15. succinate-fumarate transport (r_1265)
   fumarate (s_0727) + succinate (s_1458) → fumarate (s_0725) + succinate (s_1460)  (cytoplasm)
   Genes: SFC1

16. UTP transport (r_1275)
   FMN (s_0716) + H+ (s_0794) + UMP (s_1547) + UTP (s_1559) → FMN (s_0714) + H+ (s_0799) + UMP (s_1545) + UTP (s_1560)  (cytoplasm)
   Genes: RIM2

17. UTP/UMP antiport (r_1276)
   2 H+ (s_0794) + UMP (s_1547) + UTP (s_1559) → 2 H+ (s_0799) + UMP (s_1545) + UTP (s_1560)  (cytoplasm)
   Genes: RIM2

18. 2-dehydro-3-deoxy-D-arabino-heptonate7-phohsphate transport (r_1567)
   7-phospho-2-dehydro-3-deoxy-D-arabino-heptonic acid (s_0349) ⇌ 7-phospho-2-dehydro-3-deoxy-D-arabino-heptonic acid (s_0350)  (cytoplasm)

19. 2-dehydropantoate transport (r_1568)
   2-dehydropantoate (s_0149) ⇌ 2-dehydropantoate (s_0150)  (cytoplasm)

20. 2-isopropylmalate transport (r_1574)
   2-isopropylmalate (s_0162) ⇌ 2-isopropylmalate (s_0164)  (cytoplasm)
   Genes: OAC1

21. 2-methyl-1-butanol transport (r_1576)
   2-methylbutanol (s_0169) ⇌ 2-methylbutanol (s_0171)  (cytoplasm)

22. 2-methylbutanal transport (r_1579)
   2-methylbutanal (s_0166) ⇌ 2-methylbutanal (s_0168)  (cytoplasm)

23. 2-methylpropanal transport (r_1583)
   isobutyraldehyde (s_0937) ⇌ isobutyraldehyde (s_0939)  (cytoplasm)

24. 2-oxobutanoate transporter (r_1585)
   2-oxobutanoate (s_0178) ⇌ 2-oxobutanoate (s_0179)  (cytoplasm)
   Genes: AQR1 or JEN1

25. 2-phenylethanol transport (r_1591)
   2-phenylethanol (s_0187) ⇌ 2-phenylethanol (s_0185)  (cytoplasm)

26. 3-carboxy-4-methyl-2-oxopentanoate transport (r_1595)
   (2S)-2-isopropyl-3-oxosuccinate (s_0010) ⇌ (2S)-2-isopropyl-3-oxosuccinate (s_0011)  (cytoplasm)

27. 3-methyl-2-oxopentanoate transport (r_1596)
   (S)-3-methyl-2-oxopentanoate (s_0056) ⇌ (S)-3-methyl-2-oxopentanoate (s_0060)  (cytoplasm)

28. 3-methylbutanal transport (r_1600)
   3-methylbutanal (s_0234) ⇌ 3-methylbutanal (s_0236)  (cytoplasm)
   Note: MetaNetX ID curated (PR #220)

29. 3-octaprenyl-4-hydroxybenzoate transport (r_1601)
   3-hexaprenyl-4-hydroxybenzoic acid (s_0215) ⇌ 3-hexaprenyl-4-hydroxybenzoic acid (s_0216)  (cytoplasm)

30. 4-aminobenzoate transport (r_1606)
   4-aminobenzoate (s_0271) ⇌ 4-aminobenzoate (s_0273)  (cytoplasm)

31. 4-aminobutanal transport (r_1607)
   4-aminobutanal (s_0274) ⇌ 4-aminobutanal (s_0275)  (cytoplasm)

32. 4-aminobutyrate transport (r_1608)
   gamma-aminobutyrate (s_0734) ⇌ gamma-aminobutyrate (s_0738)  (cytoplasm)

33. 4-hydroxy-2-oxoglutarate transport (r_1609)
   4-hydroxy-2-oxoglutarate (s_0282) ⇌ 4-hydroxy-2-oxoglutarate (s_0283)  (cytoplasm)

34. 4-hydroxybenzoate transport (r_1611)
   4-hydroxybenzoate (s_0286) ⇌ 4-hydroxybenzoate (s_0287)  (cytoplasm)

35. 5-aminolevulinate transport (r_1622)
   5-aminolevulinate (s_0315) ⇌ 5-aminolevulinate (s_0317)  (cytoplasm)

36. acetaldehyde transport (r_1632)
   acetaldehyde (s_0361) ⇌ acetaldehyde (s_0359)  (cytoplasm)

37. adenine transport (r_1640)
   adenine (s_0383) ⇌ adenine (s_0385)  (cytoplasm)

38. arginine transport (r_1657)
   H+ (s_0794) + L-arginine (s_0965) → H+ (s_0799) + L-arginine (s_0967)  (cytoplasm)
   Genes: RTC2

39. asparagine transport (r_1658)
   L-asparagine (s_0969) → L-asparagine (s_0971)  (cytoplasm)
   Genes: GNP1

40. CO2 transport (r_1696)
   carbon dioxide (s_0456) ⇌ carbon dioxide (s_0460)  (cytoplasm)

41. D-erythrose 4-phosphate transport (r_1708)
   D-erythrose 4-phosphate (s_0551) ⇌ D-erythrose 4-phosphate (s_0552)  (cytoplasm)

42. dhnpt transport (r_1738)
   7,8-dihydroneopterin (s_0343) ⇌ 7,8-dihydroneopterin (s_0344)  (cytoplasm)

43. dihydrofolate transport (r_1743)
   dihydrofolic acid (s_0625) ⇌ dihydrofolic acid (s_0626)  (cytoplasm)

44. dihydropteroate transport (r_1745)
   7,8-dihydropteroate (s_0347) ⇌ 7,8-dihydropteroate (s_0348)  (cytoplasm)
   Note: MetaNetX ID curated (PR #220)

45. dihydroxyacetone phosphate transport (r_1746)
   dihydroxyacetone phosphate (s_0632) ⇌ dihydroxyacetone phosphate (s_0629)  (cytoplasm)

46. ethanol transport, mitochondrial (r_1763)
   ethanol (s_0680) ⇌ ethanol (s_0682)  (cytoplasm)

47. farnesyl diphosphate transport (r_1766)
   farnesyl diphosphate (s_0190) ⇌ farnesyl diphosphate (s_0191)  (cytoplasm)

48. formate transport (r_1794)
   formate (s_0724) → formate (s_0722)  (cytoplasm)

49. glycerol-3-phosphate shuttle (r_1809)
   glycerol 3-phosphate (s_0767) ⇌ glycerol 3-phosphate (s_0770)  (cytoplasm)

50. glycine transport (r_1811)
   L-glycine (s_1003) ⇌ L-glycine (s_1005)  (cytoplasm)
   Genes: YMC1

51. glycoaldehyde transport (r_1812)
   glycolaldehyde (s_0775) ⇌ glycolaldehyde (s_0777)  (cytoplasm)

52. guanine transport (r_1819)
   guanine (s_0787) ⇌ guanine (s_0789)  (cytoplasm)

53. guanosine transport (r_1822)
   guanosine (s_0790) → guanosine (s_0792)  (cytoplasm)

54. L-histidine transport, mitochondrial (r_1837)
   L-histidine (s_1006) → L-histidine (s_1008)  (cytoplasm)
   Genes: RTC2

55. hydroxymethylglutaryl-CoA transport (r_1840)
   3-hydroxy-3-methylglutaryl-CoA (s_0218) ⇌ 3-hydroxy-3-methylglutaryl-CoA (s_0221)  (cytoplasm)

56. indole-3-acetaldehyde transport (r_1844)
   indol-3-ylacetaldehyde (s_0850) ⇌ indol-3-ylacetaldehyde (s_0852)  (cytoplasm)

57. indole-3-acetate transport (r_1846)
   indole-3-acetate (s_0853) ⇌ indole-3-acetate (s_0854)  (cytoplasm)

58. isoamyl alcohol transport (r_1864)
   isoamylol (s_0929) ⇌ isoamylol (s_0931)  (cytoplasm)

59. isobutyl alcohol transport (r_1869)
   isobutanol (s_0932) ⇌ isobutanol (s_0934)  (cytoplasm)

60. L-alanine transport (r_1874)
   L-alanine (s_0957) → L-alanine (s_0955)  (cytoplasm)

61. L-erythro-4-hydroxyglutamate transport (r_1884)
   erythro-4-hydroxy-L-glutamic acid (s_0677) ⇌ erythro-4-hydroxy-L-glutamic acid (s_0678)  (cytoplasm)

62. L-isoleucine transport (r_1898)
   L-isoleucine (s_1018) → L-isoleucine (s_1016)  (cytoplasm)

63. L-proline transport (r_1905)
   L-proline (s_1035) ⇌ L-proline (s_1037)  (cytoplasm)

64. lysine transport (r_1919)
   L-lysine (s_1025) → L-lysine (s_1027)  (cytoplasm)
   Genes: RTC2

65. methionine transport (r_1935)
   L-methionine (s_1031) → L-methionine (s_1029)  (cytoplasm)
   Genes: GNP1

66. NH3 transport (r_1965)
   ammonium (s_0419) ⇌ ammonium (s_0421)  (cytoplasm)

67. O2 transport (r_1978)
   oxygen (s_1275) ⇌ oxygen (s_1278)  (cytoplasm)

68. panthetheine 4'-phosphate transport (r_1996)
   pantetheine 4'-phosphate (s_1307) ⇌ pantetheine 4'-phosphate (s_1308)  (cytoplasm)

69. phenylacetaldehyde transport (r_2003)
   phenylacetaldehyde (s_1318) ⇌ phenylacetaldehyde (s_1320)  (cytoplasm)

70. phenylalanine transport (r_2004)
   L-phenylalanine (s_1032) → L-phenylalanine (s_1034)  (cytoplasm)

71. protoporphyrinogen IX transport (r_2022)
   protoporphyrinogen (s_1384) ⇌ protoporphyrinogen (s_1385)  (cytoplasm)

72. PRPP transport (r_2023)
   PRPP (s_1386) ⇌ PRPP (s_1387)  (cytoplasm)

73. pyrophosphate transport (r_2032)
   diphosphate (s_0633) ⇌ diphosphate (s_0636)  (cytoplasm)

74. quinolinate transport (r_2036)
   quinolinate (s_1403) ⇌ quinolinate (s_1404)  (cytoplasm)

75. riboflavin transport (r_2039)
   riboflavin (s_1405) → riboflavin (s_1407)  (cytoplasm)

76. S-adenosyl-L-homocysteine transport (r_2042)
   S-adenosyl-L-homocysteine (s_1413) ⇌ S-adenosyl-L-homocysteine (s_1415)  (cytoplasm)

77. serine transport (r_2045)
   L-serine (s_1039) ⇌ L-serine (s_1042)  (cytoplasm)
   Genes: GNP1

78. threonine transport (r_2072)
   L-threonine (s_1045) → L-threonine (s_1047)  (cytoplasm)
   Genes: GNP1

79. tryptophan transport (r_2082)
   L-tryptophan (s_1048) → L-tryptophan (s_1050)  (cytoplasm)

80. tryptophol transport (r_2085)
   tryptophol (s_1529) ⇌ tryptophol (s_1531)  (cytoplasm)

81. tyrosine transport (r_2086)
   L-tyrosine (s_1051) → L-tyrosine (s_1053)  (cytoplasm)

82. valine transport (r_2093)
   L-valine (s_1056) ⇌ L-valine (s_1058)  (cytoplasm)

83. water diffusion (r_2096)
   H2O (s_0803) ⇌ H2O (s_0807)  (cytoplasm)

84. proton leak (r_2129)
   H+ (s_0794) → H+ (s_0799)  (cytoplasm)

85. heme a transport (r_4040)
   heme a (s_0811) ⇌ heme a (s_3714)  (cytoplasm)

86. N-acetyl-L-glutamate transport (r_4476)
   N-acetyl-L-glutamate (s_4173) ⇌ N-acetyl-L-glutamate (s_1192)  (cytoplasm)
   Note: added after the Biolog update (PR #149); N-acetyl-L-glutamate_N Source

87. nicotinate transport (r_4605)
   H+ (s_0794) + nicotinate (s_1219) ⇌ H+ (s_0799) + nicotinate (s_1221)  (cytoplasm)

88. propionyl-CoA transport (r_4608)
   ATP + H2O + propionyl-CoA → ADP + H+ + phosphate + propionyl-CoA  (cytoplasm)
   Note: added after Gapfilling (PR #185); unknown transporter

89. oleate transport (r_4613)
   oleate (s_1260) ⇌ oleate (s_3677)  (cytoplasm)

90. L-glutamine transport (r_4615)
   L-glutamine (s_0999) ⇌ L-glutamine (s_3755)  (cytoplasm)

91. O-acetyl-L-serine transport (r_4621)
   O-acetyl-L-serine (s_1234) ⇌ O-acetyl-L-serine (s_3905)  (cytoplasm)

92. hydrogen sulfide transport (r_4622)
   hydrogen sulfide (s_0841) ⇌ hydrogen sulfide (s_3906)  (cytoplasm)

93. L-cysteinylglycine transport (r_4623)
   H+ (s_0794) + L-cysteinylglycine (s_0983) ⇌ H+ (s_0799) + L-cysteinylglycine (s_3925)  (cytoplasm)

94. thiosulfate transport (r_4625)
   thiosulfate (s_4113) ⇌ thiosulfate (s_4010)  (cytoplasm)

95. sulphite transport (r_4626)
   sulphite (s_1469) ⇌ sulphite (s_4011)  (cytoplasm)

96. ethyl hexanoate transport, mitochondrial (r_4634)
   ethyl hexanoate (s_4212) ⇌ ethyl hexanoate (s_4221)  (cytoplasm)
   Note: added for FA ester pathways (PR #190)

97. ethyl octanoate transport, mitochondrial (r_4635)
   ethyl octanoate (s_4214) ⇌ ethyl octanoate (s_4222)  (cytoplasm)
   Note: added for FA ester pathways (PR #190)

98. ethyl butanoate transport, mitochondrial (r_4636)
   ethyl butanoate (s_4216) ⇌ ethyl butanoate (s_4223)  (cytoplasm)
   Note: added for FA ester pathways (PR #190)

99. hexyl acetate transport, mitochondrial (r_4637)
   hexyl acetate (s_4218) → hexyl acetate (s_4224)  (cytoplasm)
   Note: added for FA ester pathways (PR #190)

100. ethyl decanoate transport, mitochondrial (r_4638)
   ethyl decanoate (s_4220) → ethyl decanoate (s_4225)  (cytoplasm)
   Note: added for FA ester pathways (PR #190)

101. ethyl acetate transport, mitochondrial (r_4650)
   ethyl acetate (s_4231) → ethyl acetate (s_0685)  (cytoplasm)
   Note: added for FA ester pathways (PR #190)

102. 1-propyl alcohol transport, mitochondrial (r_4655)
   propanol (s_4235) ⇌ propanol (s_4233)  (cytoplasm)
   Note: added for FA ester pathways (PR #190)

103. methionol transport, mitochondrial (r_4664)
   methionol (s_4241) ⇌ methionol (s_4239)  (cytoplasm)
   Note: added for FA ester pathways (PR #190)

104. tyrosol transport, mitochondrial (r_4673)
   tyrosol (s_4247) ⇌ tyrosol (s_4245)  (cytoplasm)
   Note: added for FA ester pathways (PR #190)

105. ethyl propionate transport, mitochondrial (r_4697)
   ethyl propionate (s_4253) ⇌ ethyl propionate (s_4261)  (cytoplasm)
   Note: added for FA ester pathways (PR #190)

106. polyphosphate transport, c-m (r_4745)
   H+ (s_0794) + polyphosphate (s_4018) ⇌ H+ (s_0799) + polyphosphate (s_4291)  (cytoplasm)
   Note: Volatile esters and polyphosphate curation (PR #337)

107. 2-oxoadipate and 2-oxoglutarate transport (r_1099)
   2-oxoadipic acid (s_0177) + 2-oxoglutarate (s_0180) ⇌ 2-oxoadipic acid (s_0176) + 2-oxoglutarate (s_0182)  (cytoplasm)
   Genes: ODC2 or ODC1

108. AKG transporter, mitochonrial (r_1112)
   2-oxoglutarate (s_0180) + citrate (s_0524) ⇌ 2-oxoglutarate (s_0182) + citrate (s_0522)  (cytoplasm)
   Genes: YHM2

109. oxoglutarate/malate exchange (r_2132)
   (S)-malate (s_0066) + 2-oxoglutarate (s_0182) → (S)-malate (s_0068) + 2-oxoglutarate (s_0180)  (cytoplasm)
   Genes: ODC2 or ODC1

110. citrate transport (r_1127)
   citrate (s_0522) + phosphoenolpyruvate (s_1361) ⇌ citrate (s_0524) + phosphoenolpyruvate (s_1360)  (cytoplasm)
   Genes: CTP1